Pichia pastoris genome-scale metabolic model (pkocabas80/iPichia2), a genome-scale metabolic model of Komagataella pastoris: subsystems with one or two reactions

Alternate Carbon Metabolism
- H2O + (r)-s-lactoylglutathione -> h+ + reduced glutathione + d-lactate in the mitochondria. hydroxyacylglutathione hydrolase, mitochondrial (EC 3.1.2.6), encoded by PAS_chr3_0783.

Arabinose Metabolism
- nad+ + d-arabinose -> h+ + NADH + d-arabinono-1,4-lactone in the cytosol. D-arabinose 1-dehydrogenase (NAD-dependent) (EC 1.1.1.117), encoded by PAS_chr2-1_0775.
- h+ + NADPH + l-arabinose -> NADP+ + l-arabinitol in the cytosol. arabinose reductase (EC 1.1.1.21), encoded by PAS_chr2-1_0573 or PAS_chr3_0744.

Arginine and proline metabolism
- 2 h+ + NADH + 1-pyrroline-5-carboxylate -> nad+ + l-proline in the cytosol. pyrroline-5-carboxylate reductase (m) (EC 1.5.1.2), encoded by PAS_chr4_0398 or PAS_chr3_0017.
- H2O + nad+ + l-glutamate 5-semialdehyde <-> 2 h+ + NADH + l-glutamate in the mitochondria. puta3 (EC 1.2.1.88), encoded by PAS_chr2-2_0496.

Asparagine metabolism
- H2O + l-asparagine -> ammonium + l-aspartate in the extracellular space. L-asparaginase, extracellular (EC 3.5.1.1), encoded by PAS_chr2-2_0481 or PAS_chr2-2_0249.
- H2O + l-asparagine -> ammonium + l-aspartate in the cytosol. L-asparaginase (EC 3.5.1.1), encoded by PAS_chr3_0591 or PAS_chr2-2_0481.

Biomass composition
- 0.5066 phosphatidylcholine, yeast-specific + 0.0246 phosphatidate, yeast-specific + 0.0645 phosphatidylserine, yeast-specific + 0.0617 phosphatidyl-1d-myo-inositol, yeast-specific + 0.3287 phosphatidylethanolamine, yeast-specific + 0.0138 cardiolipin, yeast-specific -> phospholipid in the cytosol. Phospholipid composition (mmol/mmol), no gene assigned.
- 71.98 H2O + 71.98 ATP + 0.062 lipids + 0.37 protein + 0.369 carbohydrates + 0.066 rna + 0.0013 dna + cofactors and small molecules -> 71.98 h+ + 71.98 phosphate + 71.98 ADP + Biomass: total in the cytosol. Biomass composition (g/g), no gene assigned.

Folate metabolism
- ATP + 5-formyltetrahydrofolate -> phosphate + ADP + 5,10-methenyltetrahydrofolate in the mitochondria. 5-formethyltetrahydrofolate cyclo-ligase, mitochondrial (EC 6.3.3.2), encoded by PAS_chr4_0247.

Fructose and mannose metabolism
- ATP + d-sorbitol -> h+ + ADP + d-sorbitol 6-phosphate in the cytosol. D-Glucitol:NAD+ 2-oxidoreductase (EC 2.7.1.1), encoded by PAS_chr3_1192 or PAS_chr4_0624 or PAS_chr1-4_0447 or PAS_chr1-4_0561.

Galactose metabolism
- h+ + UTP + alpha-d-glucose 1-phosphate <-> diphosphate + udp-glucose in the cytosol. UTP-glucose-1-phosphate uridylyltransferase (EC 2.7.7.9), encoded by PAS_chr1-3_0122.
- alpha-d-glucose 1-phosphate <-> alpha-d-glucose 6-phosphate in the cytosol. phosphoglucomutase (EC 5.4.2.2), encoded by PAS_chr1-4_0264 or PAS_chr2-1_0771.

Glycosylation pathway
- dolichyl phosphate d-mannose <-> dolichyl phosphate + h+ + (man)1 (ser/thr)1 in the endoplasmic Reticulum. dolichyl-phosphate-mannose-protein mannosyltransferase (EC 2.4.1.109), encoded by PAS_chr2-1_0256 or PAS_chr2-1_0212 or PAS_chr4_0777 or PAS_chr1-1_0286.

Methionine metabolism
- hydrogen sulfide + o-acetyl-l-homoserine -> h+ + l-homocysteine + acetate in the cytosol. O-acetylhomoserine (thiol)-lyase (EC 2.5.1.49), encoded by PAS_chr4_0330.
- acetyl-coa + l-homoserine <-> CoA + o-acetyl-l-homoserine in the mitochondria. homoserine O-trans-acetylase (EC 2.3.1.31), encoded by PAS_chr2-1_0383 or PAS_chr4_0865.

Nitrogen Metabolism
- ATP + bicarbonate + Urea <-> h+ + phosphate + allophanate + ADP in the cytosol. urea carboxylase (EC 6.3.4.6), encoded by PAS_chr4_0173.
- H2O + 3 h+ + allophanate -> 2 CO2 + 2 ammonium in the cytosol. allophanate hydrolase (EC 3.5.1.54), encoded by PAS_chr4_0173.

Pantothenate and COA Biosynthesis
- h+ + ATP + pantetheine 4'-phosphate -> diphosphate + dephospho-coa in the mitochondria. panthetheine-phosphate adenylyltransferase (EC 2.7.7.3), encoded by PAS_chr4_0023.

Pentose phosphate pathway
- ATP + d-gluconate -> h+ + ADP + 6-phospho-d-gluconate in the cytosol. gluconokinase (EC 2.7.1.12), encoded by PAS_chr1-4_0669.
- ATP + alpha-d-ribose 5-phosphate <-> h+ + AMP + 5-phospho-alpha-d-ribose 1-diphosphate in the cytosol. phosphoribosylpyrophosphate synthetase (EC 2.7.6.1), encoded by (PAS_chr2-2_0174 and PAS_chr3_0062 and PAS_chr1-1_0436) or PAS_chr1-1_0006.

Polyphosphate metabolism
- 5 phosphate + 5 ATP <-> oligophosphate (5-p) + 5 ADP in the vacuole. ATP:oligophosphate phosphotransferase (EC 2.7.4.1), encoded by PAS_chr2-2_0420.
- 20 oligophosphate (5-p) <-> polyphosphate (100-p) + 20 H2O in the vacuole. Endopolyhosphatase (EC 3.6.1.10), encoded by PAS_chr1-4_0017.

Propanoate metabolism
- methylisocitrate -> pyruvate + succinate in the mitochondria. methylisocitrate lyase (EC 4.1.3.30), encoded by PAS_chr1-4_0338.

Quinone Biosynthesis
- 4-hydroxybenzoate + all-trans-hexaprenyl diphosphate -> diphosphate + 3-hexaprenyl-4-hydroxybenzoate in the mitochondria. Hydroxybenzoate octaprenyltransferase, mitochondrial (EC 2.5.1.-), encoded by PAS_chr3_0291.

Riboflavin metabolism
- NADP+ + 5-amino-6-(5'-phosphoribitylamino)uracil -> h+ + NADPH + 5-amino-6-(5'-phosphoribosylamino)uracil in the cytosol. 5-amino-6-(5-phosphoribosylamino)uracil reductase (EC 1.1.1.193), encoded by PAS_chr3_0156.

Transport, Golgi Apparatus
- GMP [Golgi Apparatus] + gdp-d-mannose [cytosol] -> GMP [cytosol] + gdp-d-mannose [Golgi Apparatus]. GDP-mannose antiport, encoded by PAS_chr3_0916.

Ascorbate and aldarate metabolism
- NADP+ + l-gulonate <-> h+ + NADPH + d-glucuronate in the cytosol. L-gulonate:NADP+ 6-oxidoreductase (EC 1.1.1.2, 1.1.1.19), encoded by PAS_chr1-1_0357 or PAS_chr4_0576. Included by getKEGGModelFromOrganism (without HMMs)
- h+ + oxygen + myo-inositol -> H2O + d-glucuronate in the cytosol. myo-Inositol:oxygen oxidoreductase (EC 1.13.99.1), encoded by PAS_chr2-1_0051. Included by getKEGGModelFromOrganism (without HMMs)

Pentose and glucuronate interconversions
- NADP+ + l-gulonate <-> h+ + NADPH + d-glucuronate in the cytosol. L-gulonate:NADP+ 6-oxidoreductase (EC 1.1.1.2, 1.1.1.19), encoded by PAS_chr1-1_0357 or PAS_chr4_0576. Included by getKEGGModelFromOrganism (without HMMs)
- nad+ + xylitol -> h+ + NADH + d-xylose in the cytosol. xylitol:NAD+ oxidoreductase (EC 1.1.1.307), encoded by PAS_chr3_0744. Included by getKEGGModelFromOrganism (without HMMs) Closed in the default model.

Glycerolipid metabolism
- H2O + nad+ + d-glyceraldehyde -> h+ + NADH + d-glycerate in the cytosol. D-Glyceraldehyde:NAD+ oxidoreductase (EC 1.2.1.3), encoded by PAS_chr1-4_0064 or PAS_chr2-1_0453. Included by getKEGGModelFromOrganism (without HMMs) Closed in the default model.

Glycine, serine and threonine metabolism
- nad+ + d-glycerate -> h+ + NADH + hydroxypyruvate in the cytosol. D-Glycerate:NAD+ 2-oxidoreductase (EC 1.1.1.26, 1.1.1.29, 1.1.1.81), encoded by PAS_chr4_0593. Included by getKEGGModelFromOrganism (without HMMs) Closed in the default model.
- d-serine -> ammonium + pyruvate in the cytosol. D-serine ammonia-lyase (EC 4.3.1.18), encoded by PAS_chr3_0186. Included by getKEGGModelFromOrganism (without HMMs) Closed in the default model.

Methane metabolism
- nad+ + d-glycerate -> h+ + NADH + hydroxypyruvate in the cytosol. D-Glycerate:NAD+ 2-oxidoreductase (EC 1.1.1.26, 1.1.1.29, 1.1.1.81), encoded by PAS_chr4_0593. Included by getKEGGModelFromOrganism (without HMMs) Closed in the default model.

Taurine and hypotaurine metabolism
- l-cysteate -> CO2 + taurine in the cytosol. 3-Sulfo-L-alanine carboxy-lyase (taurine-forming) (EC 4.1.1.15, 4.1.1.29), encoded by PAS_chr2-1_0343 or PAS_chr3_0965. Included by getKEGGModelFromOrganism (without HMMs) Closed in the default model.

Pyrimidine metabolism
- H2O + 5-methylcytosine -> ammonium + thymine in the cytosol. 5-Methylcytosine aminohydrolase (EC 3.5.4.1), encoded by PAS_chr2-1_0047. Included by getKEGGModelFromOrganism (without HMMs) Closed in the default model.

Phenylalanine, tyrosine and tryptophan biosynthesis
- l-arogenate -> H2O + CO2 + l-phenylalanine in the cytosol. L-arogenate hydro-lyase (decarboxylating; L-phenylalanine-forming) (EC 4.2.1.51, 4.2.1.91), encoded by PAS_chr4_0437. Included by getKEGGModelFromOrganism (without HMMs) Closed in the default model.

Glutathione metabolism
- h+ + NADPH + glutathione disulfide -> NADP+ + 2 glutathione in the cytosol. glutathione:NADP+ oxidoreductase (EC 1.8.1.7), encoded by PAS_chr3_1011. Included by getKEGGModelFromOrganism (without HMMs)
- glutathione + rx -> halide + r-s-glutathione in the cytosol. RX:glutathione R-transferase (EC 2.5.1.18), encoded by PAS_chr2-1_0315. Included by getKEGGModelFromOrganism (without HMMs)